Cardiolipin Biosynthesis CL(a-13:0/i-15:0/i-17:0/24:0) (SMP0508129)

Organism: Mus musculus
Category: Metabolite Pathway / Metabolic

Description
Cardiolipin (CL) is an important component of the inner mitochondrial membrane where it constitutes about 20% of the total lipid composition. It is essential for the optimal function of numerous enzymes that are involved in mitochondrial energy metabolism (Wikipedia). Cardiolipin biosynthesis occurs mainly in the mitochondria, but there also exists an alternative synthesis route for CDP-diacylglycerol that takes place in the endoplasmic reticulum. This second route may supplement this pathway. All membrane-localized enzymes are coloured dark green in the image. First, dihydroxyacetone phosphate (or glycerone phosphate) from glycolysis is used by the cytosolic enzyme glycerol-3-phosphate dehydrogenase [NAD(+)] to synthesize sn-glycerol 3-phosphate. Second, the mitochondrial outer membrane enzyme glycerol-3-phosphate acyltransferase esterifies an acyl-group to the sn-1 position of sn-glycerol 3-phosphate to form 1-acyl-sn-glycerol 3-phosphate (lysophosphatidic acid or LPA). Third, the enzyme 1-acyl-sn-glycerol-3-phosphate acyltransferase converts LPA into phosphatidic acid (PA or 1,2-diacyl-sn-glycerol 3-phosphate) by esterifying an acyl-group to the sn-2 position of the glycerol backbone. PA is then transferred to the inner mitochondrial membrane to continue cardiolipin synthesis. Fourth, magnesium-dependent phosphatidate cytidylyltransferase catalyzes the conversion of PA into CDP-diacylglycerol. Fifth, CDP-diacylglycerol--glycerol-3-phosphate 3-phosphatidyltransferase synthesizes phosphatidylglycerophosphate (PGP). Sixth, phosphatidylglycerophosphatase and protein-tyrosine phosphatase dephosphorylates PGP to form phosphatidylglycerol (PG). Last, cardiolipin synthase catalyzes the synthesis of cardiolipin by transferring a phosphatidyl group from a second CDP-diacylglycerol to PG. It requires a divalent metal cation cofactor.

Reactions among these elements
1. Dihydroxyacetone phosphate + NADH => Glycerol 3-phosphate + NAD; enzyme: Glycerol-3-phosphate dehydrogenase [NAD(+)], cytoplasmic (Gpd1)
2. Anteisotridecanoyl-CoA + Glycerol 3-phosphate => Coenzyme A + LysoPA(a-13:0/0:0); enzyme: Glycerol-3-phosphate acyltransferase
3. LysoPA(a-13:0/0:0) + Isopentadecanoyl-CoA => PA(a-13:0/i-15:0) + Coenzyme A; enzyme: 1-Acyl-sn-glycerol-3-phosphate acyltransferase epsilon
4. Cytidine triphosphate + PA(a-13:0/i-15:0) => Pyrophosphate + CDP-DG(a-13:0/i-15:0); enzyme: Phosphatidate cytidylyltransferase 2
5. CDP-DG(a-13:0/i-15:0) + Glycerol 3-phosphate => PGP(a-13:0/i-15:0) + Cytidine monophosphate; enzyme: CDP-diacylglycerol--glycerol-3-phosphate 3-phosphatidyltransferase, mitochondrial

Proteins
Glycerol-3-phosphate dehydrogenase [NAD(+)], cytoplasmic (Gpd1, P13707); Glycerol-3-phosphate dehydrogenase [NAD(+)], cytoplasmic (Gpd1, Q5DTS5); 1-Acyl-sn-glycerol-3-phosphate acyltransferase epsilon (Agpat5, Q9D1E8); 1-acyl-sn-glycerol-3-phosphate acyltransferase epsilon (Agpat5, Q8CGN6); Phosphatidate cytidylyltransferase 2 (Cds2, Q99L43); Phosphatidate cytidylyltransferase 2 (Cds2, Q6NSU1); CDP-diacylglycerol--glycerol-3-phosphate 3-phosphatidyltransferase, mitochondrial (Pgs1, Q8BHF7); CDP-diacylglycerol--glycerol-3-phosphate 3-phosphatidyltransferase, mitochondrial (Pgs1, Q8R4R7); Phosphatidylglycerophosphatase and protein-tyrosine phosphatase 1 (Ptpmt1, Q66GT5); Phosphatidylglycerophosphatase and protein-tyrosine phosphatase 1 (Ptpmt1, Q9D622); Glycerol-3-phosphate acyltransferase; Cardiolipin synthase

Genes in the diagram
Gpam, Crls1

Metabolites
Anteisotridecanoyl-CoA; CDP-DG(a-13:0/i-15:0); Coenzyme A; Cytidine monophosphate; Cytidine triphosphate; Dihydroxyacetone phosphate; Glycerol 3-phosphate; Hydrogen Ion; Isopentadecanoyl-CoA; LysoPA(a-13:0/0:0); NAD; NADH; PA(a-13:0/i-15:0); PG(16:0/16:0); PGP(a-13:0/i-15:0); Phosphate; Pyrophosphate; Water

References
PMID 3027100, PMID 3755721, PMID 3015943, PMID 1721057, PMID 16682971, PMID 16141072